A KEGG organism pathway
Organism: Synechococcus sp. CC9902 (Prokaryotes > Bacteria > Cyanobacteriota > Synechococcus)
The steps and any description are KEGG's general ones. This genome's genes are matched to them by orthology.

## Genes
Syncc9902_1637: SSU ribosomal protein S1P [K02945]
Syncc9902_1867: SSU ribosomal protein S1P [K02945]
Syncc9902_1247: SSU ribosomal protein S2P [K02967]
Syncc9902_1961: SSU ribosomal protein S3P [K02982]
Syncc9902_1590: SSU ribosomal protein S4P [K02986]
Syncc9902_1971: SSU ribosomal protein S5P [K02988]
Syncc9902_2306: SSU ribosomal protein S6P [K02990]
Syncc9902_2020: SSU ribosomal protein S7P [K02992]
Syncc9902_1968: SSU ribosomal protein S8P [K02994]
Syncc9902_1982: SSU ribosomal protein S9P [K02996]
Syncc9902_2023: SSU ribosomal protein S10P [K02946]
Syncc9902_1977: SSU ribosomal protein S11P [K02948]
Syncc9902_2019: SSU ribosomal protein S12P [K02950]
Syncc9902_1976: SSU ribosomal protein S13P [K02952]
Syncc9902_1793: SSU ribosomal protein S14P [K02954]
Syncc9902_1299: SSU ribosomal protein S15P [K02956]
Syncc9902_1516: SSU ribosomal protein S16P [K02959]
Syncc9902_1964: SSU ribosomal protein S17P [K02961]
Syncc9902_1137: SSU ribosomal protein S18P [K02963]
Syncc9902_1959: SSU ribosomal protein S19P [K02965]
Syncc9902_0603: SSU ribosomal protein S20P [K02968]
Syncc9902_0963: SSU ribosomal protein S21P [K02970]
Syncc9902_2155: LSU ribosomal protein L1P [K02863]
Syncc9902_1958: LSU ribosomal protein L2P [K02886]
Syncc9902_1955: LSU ribosomal protein L3P [K02906]
Syncc9902_1956: LSU ribosomal protein L4P [K02926]
Syncc9902_1967: LSU ribosomal protein L5P [K02931]
Syncc9902_1969: LSU ribosomal protein L6P [K02933]
Syncc9902_2153: LSU ribosomal protein L12P [K02935]
Syncc9902_2193: LSU ribosomal protein L9P [K02939]
Syncc9902_2154: LSU ribosomal protein L10P [K02864]
Syncc9902_2156: LSU ribosomal protein L11P [K02867]
Syncc9902_1981: LSU ribosomal protein L13P [K02871]
Syncc9902_1965: LSU ribosomal protein L14P [K02874]
Syncc9902_1972: LSU ribosomal protein L15P [K02876]
Syncc9902_1962: LSU ribosomal protein L16P [K02878]
Syncc9902_1979: LSU ribosomal protein L17P [K02879]
Syncc9902_1970: LSU ribosomal protein L18P [K02881]
Syncc9902_1716: LSU ribosomal protein L19P [K02884]
Syncc9902_0054: LSU ribosomal protein L20P [K02887]
Syncc9902_0546: LSU ribosomal protein L21P [K02888]
Syncc9902_1960: LSU ribosomal protein L22P [K02890]
Syncc9902_1957: LSU ribosomal protein L23P [K02892]
Syncc9902_1966: LSU ribosomal protein L24P [K02895]
Syncc9902_0545: LSU ribosomal protein L27P [K02899]
Syncc9902_1081: LSU ribosomal protein L28P [K02902]
Syncc9902_1963: LSU ribosomal protein L29P [K02904]
Syncc9902_1983: LSU ribosomal protein L31P [K02909]
Syncc9902_1153: LSU ribosomal protein L32P [K02911]
Syncc9902_1136: LSU ribosomal protein L33P [K02913]
Syncc9902_1784: LSU ribosomal protein L34P [K02914]
Syncc9902_0055: LSU ribosomal protein L35P [K02916]
Syncc9902_1975: LSU ribosomal protein L36P [K02919]
Syncc9902_R0046: 16S ribosomal RNA [K01977]
Syncc9902_R0051: 16S ribosomal RNA [K01977]
Syncc9902_R0047: 23S ribosomal RNA [K01980]
Syncc9902_R0050: 23S ribosomal RNA [K01980]
Syncc9902_R0049: 5S ribosomal RNA [K01985]
Syncc9902_R0048: 5S ribosomal RNA [K01985]

Name of this pathway: Ribosome - Synechococcus sp. CC9902
KEGG pathway sye03010
Class: Genetic Information Processing > Translation
